Pseudomonas aeruginosa NCGM2 S1 (Bhagyasri20/ScRNA_seq): Lipopolysaccharide Biosynthesis / Recycling
Organism: Pseudomonas aeruginosa
27 reactions and 16 genes.
The model file names no subsystems; reactions are grouped by the subsystem or pathway that their identifiers have in BiGG, VMH, KEGG or MetaCyc, so a group may be only a fragment of its pathway.

reaction | equation | compartment | EC | gene rule | PMID
Endotoxin Synthesis (lauroyl transferase) | Dodecanoyl-ACP (n-C12:0ACP) + KDO(2)-lipid IV(A) → Acyl carrier protein + KDO(2)-lipid IV(A) with laurate | cytosol | 2.3.1.241 | 1089456.5.peg.11 or 1089456.5.peg.4346 | -
UDP-N-acetylglucosamine acyltransferase | (R)-3-hydroxytetradecanoyl-ACP + UDP-N-acetyl-alpha-D-glucosamine(2-) ⇌ Acyl carrier protein + UDP-3-O-(3-hydroxytetradecanoyl)-N-acetylglucosamine | cytosol | 2.3.1.129 | 1089456.5.peg.4756 | -
UDP-3-O-acetylglucosamine deacetylase | H2O + UDP-3-O-(3-hydroxytetradecanoyl)-N-acetylglucosamine → Acetate + UDP-3-O-(3-hydroxytetradecanoyl)-D-glucosamine | cytosol | 3.5.1.108 | 1089456.5.peg.1189 | -
UDP-3-O-(3-hydroxymyristoyl)glucosamine acyltransferase | (R)-3-hydroxytetradecanoyl-ACP + UDP-3-O-(3-hydroxytetradecanoyl)-D-glucosamine → Acyl carrier protein + H+ + UDP-2,3-bis(3-hydroxytetradecanoyl)glucosamine | cytosol | 2.3.1.191 | 1089456.5.peg.4758 | -
UDP-sugar hydrolase | H2O + UDP-2,3-bis(3-hydroxytetradecanoyl)glucosamine → 2 H+ + 2,3-Bis(3-hydroxytetradecanoyl)-beta-D-glucosaminyl 1-phosphate + UMP | cytosol | 3.6.1.54 | - | -
Lipid A disaccaride synthase | 2,3-Bis(3-hydroxytetradecanoyl)-beta-D-glucosaminyl 1-phosphate + UDP-2,3-bis(3-hydroxytetradecanoyl)glucosamine → H+ + Lipid A Disaccharide + UDP | cytosol | 2.4.1.182 | 1089456.5.peg.4755 | -
Tetraacyldisaccharide 4kinase | ATP-energy + Lipid A Disaccharide → ADP + H+ + 2,3,23-Tetrakis(beta-hydroxymyristoyl)-D-glucosaminyl-1,6-beta-D-glucosamine 1,4-bisphosphate | cytosol | 2.7.1.130 | 1089456.5.peg.4086 | -
3-deoxy-D-manno-octulosonic acid transferase | CMP-3-deoxy-D-manno-octulosonate + 2,3,23-Tetrakis(beta-hydroxymyristoyl)-D-glucosaminyl-1,6-beta-D-glucosamine 1,4-bisphosphate → CMP + H+ + KDO-lipid IV(A) | cytosol | 2.4.99.12 | - | -
Endotoxin Synthesis (myristoyl transferase) | KDO(2)-lipid IV(A) with laurate + Myristoyl-ACP (n-C14:0ACP) → Acyl carrier protein + KDO(2)-lipid (A) | cytosol | 2.3.1.243 | - | -
Heptosyltransferase I (LPS core synthesis) | ADP-L-glycero-D-manno-heptose + KDO(2)-lipid (A) → ADP + H+ + Heptosyl-kdo2-lipidA | cytosol | 2.4 | 1089456.5.peg.508 | -
Heptosyltransferase II (LPS core synthesis) | ADP-L-glycero-D-manno-heptose + Heptosyl-kdo2-lipidA → ADP + H+ + Heptosyl-heptosyl-kdo2-lipidA | cytosol | 2 | 1089456.5.peg.507 | -
LPS heptose kinase I (LPS core synthesis) | ATP-energy + Heptosyl-heptosyl-kdo2-lipidA → ADP + H+ + Phospho-heptosyl-heptosyl-kdo2-lipidA | cytosol | - | 1089456.5.peg.510 | -
Heptosyltransferase III (LPS core synthesis) | ADP-L-glycero-D-manno-heptose + Phospho-heptosyl-heptosyl-kdo2-lipidA → ADP + H+ + Heptosyl-phospho-heptosyl-heptosyl-kdo2-lipidA | cytosol | - | - | -
LPS heptose kinase II (LPS core synthesis) | ATP-energy + Heptosyl-phospho-heptosyl-heptosyl-kdo2-lipidA → ADP + H+ + Phospho-heptosyl-phospho-heptosyl-heptosyl-kdo2-lipidA | cytosol | - | - | -
3-deoxy-D-manno-octulosonic acid transferase III (LPS core biosynthesis) | CMP-3-deoxy-D-manno-octulosonate + Phospho-heptosyl-phospho-heptosyl-heptosyl-kdo2-lipidA → CMP + H+ + Kdo-phospho-heptosyl-phospho-heptosyl-heptosyl-kdo2-lipidA | cytosol | - | - | -
Rhamnosyltransferase I (LPS core biosynthesis) | DTDP-L-rhamnose + Kdo-phospho-heptosyl-phospho-heptosyl-heptosyl-kdo2-lipidA → DTDP + H+ + Inner core oligosaccharide lipid A (E coli) | cytosol | - | - | -
Glucosyltransferase I (LPS core synthesis) | Inner core oligosaccharide lipid A (E coli) + UDPglucose → Glucosyl-inner core oligosaccharide lipid A + H+ + UDP | cytosol | - | 1089456.5.peg.509 | -
Galactosyltransferase I (LPS core synthesis) | Glucosyl-inner core oligosaccharide lipid A + UDPglucose → Galactosyl-glucosyl-inner core oligosaccharide lipid A + H+ + UDP | cytosol | - | - | -
Glucosyltransferase II (LPS core synthesis) | Galactosyl-glucosyl-inner core oligosaccharide lipid A + UDPglucose → Glucosyl-galactosyl-glucosyl-inner core oligosaccharide lipid A + H+ + UDP | cytosol | - | - | -
Glucosyltransferase III (LPS core synthesis) | Glucosyl-galactosyl-glucosyl-inner core oligosaccharide lipid A + UDPglucose → Glucosyl-glucosyl-galactosyl-glucosyl-inner core oligosaccharide lipid A + H+ + UDP | cytosol | - | - | -
Heptosyltransferase IV (LPS core synthesis) | ADP-L-glycero-D-manno-heptose + Glucosyl-glucosyl-galactosyl-glucosyl-inner core oligosaccharide lipid A → ADP + Core oligosaccharide lipid A + H+ | cytosol | 2.4.1.56 | - | -
D-glycero-D-manno-heptose 7-phosphate kinase | ATP-energy + D-Glycero-D-manno-heptose 7-phosphate → ADP + D-Glycero-D-manno-heptose 1,7-bisphosphate + H+ | cytosol | - | 1089456.5.peg.523 | -
D-glycero-D-manno-heptose 1,7-bisphosphate phosphatase | D-Glycero-D-manno-heptose 1,7-bisphosphate + H2O → D-Glycero-D-manno-heptose 1-phosphate + phosphate | cytosol | - | 1089456.5.peg.6 | -
D-glycero-D-manno-hepose 1-phosphate adenyltransferase | ATP-energy + D-Glycero-D-manno-heptose 1-phosphate + H+ → ADP-D-glycero-D-manno-heptose + Diphosphate | cytosol | 2.7.7.70 | 1089456.5.peg.523 | -
ADP-D-glycero-D-manno-heptose epimerase | ADP-D-glycero-D-manno-heptose → ADP-L-glycero-D-manno-heptose | cytosol | 5.1.3.20 | 1089456.5.peg.4449 | -
3-deoxy-manno-octulosonate-8-phosphatase | H2O + 3-Deoxy-D-manno-octulosonate 8-phosphate → 3-Deoxy-D-manno-2-octulosonate + phosphate | cytosol | 3.1.3.45 | 1089456.5.peg.1136 | -
3-deoxy-manno-octulosonate cytidylyltransferase | CTP + 3-Deoxy-D-manno-2-octulosonate → CMP-3-deoxy-D-manno-octulosonate + Diphosphate | cytosol | 2.7.7.38 | 1089456.5.peg.4084 | -

Genes: 1089456.5.peg.509, 1089456.5.peg.510, 1089456.5.peg.4449, 1089456.5.peg.11, 1089456.5.peg.4346, 1089456.5.peg.523, 1089456.5.peg.6, 1089456.5.peg.508, 1089456.5.peg.507, 1089456.5.peg.4084, 1089456.5.peg.1136, 1089456.5.peg.4755, 1089456.5.peg.4086, 1089456.5.peg.4758, 1089456.5.peg.4756, 1089456.5.peg.1189